Cardiolipin Biosynthesis CL(18:0/16:0/18:0/22:5(7Z,10Z,13Z,16Z,19Z)) (SMP0069389, PW070402)

Organism: Mus musculus
Category: Metabolic

Summary
Cardiolipin (CL) is an important component of the inner mitochondrial membrane where it constitutes about 20% of the total lipid composition. It is essential for the optimal function of numerous enzymes that are involved in mitochondrial energy metabolism (Wikipedia). Cardiolipin biosynthesis occurs mainly in the mitochondria, but there also exists an alternative synthesis route for CDP-diacylglycerol that takes place in the endoplasmic reticulum. This second route may supplement this pathway. All membrane-localized enzymes are coloured dark green in the image. First, dihydroxyacetone phosphate (or glycerone phosphate) from glycolysis is used by the cytosolic enzyme glycerol-3-phosphate dehydrogenase [NAD(+)] to synthesize sn-glycerol 3-phosphate. Second, the mitochondrial outer membrane enzyme glycerol-3-phosphate acyltransferase esterifies an acyl-group to the sn-1 position of sn-glycerol 3-phosphate to form 1-acyl-sn-glycerol 3-phosphate (lysophosphatidic acid or LPA). Third, the enzyme 1-acyl-sn-glycerol-3-phosphate acyltransferase converts LPA into phosphatidic acid (PA or 1,2-diacyl-sn-glycerol 3-phosphate) by esterifying an acyl-group to the sn-2 position of the glycerol backbone. PA is then transferred to the inner mitochondrial membrane to continue cardiolipin synthesis. Fourth, magnesium-dependent phosphatidate cytidylyltransferase catalyzes the conversion of PA into CDP-diacylglycerol. Fifth, CDP-diacylglycerol--glycerol-3-phosphate 3-phosphatidyltransferase synthesizes phosphatidylglycerophosphate (PGP). Sixth, phosphatidylglycerophosphatase and protein-tyrosine phosphatase dephosphorylates PGP to form phosphatidylglycerol (PG). Last, cardiolipin synthase catalyzes the synthesis of cardiolipin by transferring a phosphatidyl group from a second CDP-diacylglycerol to PG. It requires a divalent metal cation cofactor.

Reactions
1. NADH + Dihydroxyacetone phosphate + Hydrogen Ion => NAD + Glycerol 3-phosphate; catalyst: Glycerol-3-phosphate dehydrogenase [NAD(+)], cytoplasmic (Gpd1)
2. Stearoyl-CoA + Glycerol 3-phosphate => Coenzyme A + LPA(18:0/0:0); catalyst: Glycerol-3-phosphate acyltransferase 1, mitochondrial (Gpam)
3. LPA(18:0/0:0) + Palmityl-CoA => Coenzyme A + PA(18:0/16:0); catalyst: 1-acyl-sn-glycerol-3-phosphate acyltransferase epsilon (Agpat5)
4. Transport: PA(18:0/16:0) [Mitochondrial Outer Membrane] => PA(18:0/16:0) [Mitochondrial Inner Membrane]
5. Cytidine triphosphate + PA(18:0/16:0) => Pyrophosphate + CDP-DG(18:0/16:0); catalyst: Phosphatidate cytidylyltransferase 2 (Cds2); EC 2.7.7.41
6. CDP-DG(18:0/16:0) + Glycerol 3-phosphate => Cytidine monophosphate + PGP(18:0/16:0); catalyst: CDP-diacylglycerol--glycerol-3-phosphate 3-phosphatidyltransferase, mitochondrial (Pgs1); EC 2.7.8.5
7. Water + PGP(18:0/16:0) => PG(18:0/16:0) + Phosphate; catalyst: Phosphatidylglycerophosphatase and protein-tyrosine phosphatase 1 (Ptpmt1)
8. CDP-DG(18:0/22:5(7Z,10Z,13Z,16Z,19Z)) + PG(18:0/16:0) => Cytidine monophosphate + CL(18:0/16:0/18:0/22:5(7Z,10Z,13Z,16Z,19Z)); catalyst: Cardiolipin synthase (CMP-forming) (Crls1)

Linked pathways
Glycolysis via Dihydroxyacetone phosphate

Proteins
Glycerol-3-phosphate acyltransferase 1, mitochondrial (Gpam, Q61586); Phosphatidylglycerophosphatase and protein-tyrosine phosphatase 1 (Ptpmt1, Q66GT5); CDP-diacylglycerol--glycerol-3-phosphate 3-phosphatidyltransferase, mitochondrial (Pgs1, Q8BHF7); Phosphatidate cytidylyltransferase 2 (Cds2, Q99L43); 1-acyl-sn-glycerol-3-phosphate acyltransferase epsilon (Agpat5, Q9D1E8); Cardiolipin synthase (CMP-forming) (Crls1, Q80ZM8); Glycerol-3-phosphate dehydrogenase [NAD(+)], cytoplasmic (Gpd1, P13707)

Metabolites
CDP-DG(18:0/16:0); CDP-DG(18:0/22:5(7Z,10Z,13Z,16Z,19Z)); CL(18:0/16:0/18:0/22:5(7Z,10Z,13Z,16Z,19Z)); Coenzyme A; Cytidine monophosphate; Cytidine triphosphate; Dihydroxyacetone phosphate; Glycerol 3-phosphate; Hydrogen Ion; LPA(18:0/0:0); NAD; NADH; PA(18:0/16:0); PG(18:0/16:0); PGP(18:0/16:0); Palmityl-CoA; Phosphate; Pyrophosphate; Stearoyl-CoA; Water